SRR9206371.asm1 (Gibbons-Lab/2021_microbiome_course_data): Metabolite Repair
Organism: an organism or community that the file does not name
8 reactions and 1 gene.
The model file names no subsystems; reactions are grouped by the subsystem or pathway that their identifiers have in BiGG, VMH, KEGG or MetaCyc, so a group may be only a fragment of its pathway.

1. NADH hydratase (NADHHR)
   H2O + Nicotinamide adenine dinucleotide - reduced => (R)-NADHX  (cytosol)
   Genes: k141_7_29 (can also be spontaneous)

2. NADHX epimerase (NADHXE)
   Adenosine 5'-(3-{5-[(2S)-5-carbamoyl-2-hydroxy-3,4-dihydropyridin-1-yl]-5-deoxy-?-D-ribofuranosyl} dihydrogen diphosphate) <=> (R)-NADHX  (cytosol)

3. NADH hydratase (NADHHS)
   H2O + Nicotinamide adenine dinucleotide - reduced => Adenosine 5'-(3-{5-[(2S)-5-carbamoyl-2-hydroxy-3,4-dihydropyridin-1-yl]-5-deoxy-?-D-ribofuranosyl} dihydrogen diphosphate)  (cytosol)
   Genes: k141_7_29 (can also be spontaneous)

4. NADHX dehydratase (NADHXD)
   ADP + Adenosine 5'-(3-{5-[(2S)-5-carbamoyl-2-hydroxy-3,4-dihydropyridin-1-yl]-5-deoxy-?-D-ribofuranosyl} dihydrogen diphosphate) => AMP + H+ + Nicotinamide adenine dinucleotide - reduced + Phosphate  (cytosol)

5. NADPH hydratase (NADPHHR)
   H2O + Nicotinamide adenine dinucleotide phosphate - reduced => (R)-NADPHX  (cytosol)
   Genes: k141_7_29 (can also be spontaneous)

6. NADPHX epimerase (NADPHXE)
   (R)-NADPHX <=> (S)-NADPHX  (cytosol)

7. NADPHX dehydratase (NADPHXD)
   ADP + (S)-NADPHX => AMP + H+ + Nicotinamide adenine dinucleotide phosphate - reduced + Phosphate  (cytosol)

8. NADPH hydratase (NADPHHS)
   H2O + Nicotinamide adenine dinucleotide phosphate - reduced => (S)-NADPHX  (cytosol)
   Genes: k141_7_29 (can also be spontaneous)